AGORA2 Staphylococcus aureus M1193: Methionine and cysteine metabolism
Organism: Staphylococcus aureus M1193
19 reactions and 20 genes.

1. Methyltransferase, EC 2.1.1.-
   5 Methyltetrahydropteroyltri L glutamate + S-Adenosyl-L-homocysteine + H+ ⇌ S-Adenosyl-L-methionine + Tetrahydropteroyltri L glutamate  (cytosol)
   Genes: I893_RS09900

2. S-adenosylhomocysteine nucleosidase reversible, EC 3.2.2.9
   S-Adenosyl-L-homocysteine + H2O ⇌ Adenine + S-Ribosyl-L-homocysteine  (cytosol)
   Genes: I893_RS15865 and I893_RS15865

3. S-ribosylhomocysteine cleavage enzyme, EC 4.4.1.21
   S-Ribosyl-L-homocysteine → 4,5-dihydroxy-2,3-pentanedione + L-homocysteine  (cytosol)
   Genes: I893_RS05365

4. Cystathionine Beta-Synthase, EC 4.2.1.22
   L-homocysteine + L-serine → L-cystathionine + H2O  (cytosol)
   Genes: 1303784.3.1268_8.peg or 1303784.3.1323_5.peg

5. Cystathionine G-Lyase, EC 4.4.1.1
   L-cystathionine + H2O → 2-Oxobutanoate + L-cysteine + Ammonium  (cytosol)
   Genes: I893_RS10280

6. O-succinylhomoserine lyase (elimination), reversible, EC 4.2.99.9
   H2O + O-Succinyl-L-homoserine ⇌ 2-Oxobutanoate + H+ + Ammonium + Succinate  (cytosol)
   Genes: I893_RS09915

7. O-succinylhomoserine lyase reversible, EC 4.2.99.9
   L-cysteine + O-Succinyl-L-homoserine ⇌ L-cystathionine + H+ + Succinate  (cytosol)
   Genes: I893_RS09915

8. cystathionine b-lyase, EC 4.4.1.8
   L-cystathionine + H2O → L-homocysteine + Ammonium + Pyruvate  (cytosol)
   Genes: I893_RS09910

9. Methionine Synthase, EC 2.1.1.13
   5-Methyltetrahydrofolate + L-homocysteine → H+ + L-methionine + 5,6,7,8-Tetrahydrofolate  (cytosol)

10. Methionine Adenosyltransferase, EC 2.5.1.6
   ATP + H2O + L-methionine → S-Adenosyl-L-methionine + phosphate + Diphosphate  (cytosol)
   Genes: I893_RS16775

11. L-methionine-S-oxide reductase, reversible, EC 1.8.4.13, 1.8.4.14
   L-Methionine Sulfoxide + Reduced thioredoxin ⇌ H2O + L-methionine + Oxidized thioredoxin  (cytosol)
   Genes: I893_RS07950 or I893_RS15020

12. cysteine synthase (Thiosulfate), EC 2.5.1.47
   O-Acetyl-L-serine + Reduced thioredoxin + thiosulfate(2-) ⇌ Acetate + L-cysteine + H+ + Sulfite + Oxidized thioredoxin  (cytosol)
   Genes: I893_RS10555 or I893_RS08725

13. Cysteine Desulfhydrase, EC 4.4.1.1
   L-cysteine + H2O → Hydrogen sulfide + Ammonium + Pyruvate  (cytosol)
   Genes: I893_RS10280 or I893_RS09910

14. cysteine synthase, EC 2.5.1.47
   O-Acetyl-L-serine + Hydrogen sulfide → Acetate + L-cysteine + H+  (cytosol)
   Genes: 1303784.3.1268_8.peg or 1303784.3.1323_5.peg

15. O-Acetyl-L-homoserine succinate-lyase (adding cysteine), EC 2.5.1.48
   O-Acetyl-L-homoserine + L-cysteine → Acetate + L-cystathionine + H+  (cytosol)
   Genes: 1303784.3.1194.peg

16. 5 methyltetrahydropteroyltriglutamate homocysteine S methyltransferase, EC 2.1.1.14
   5 Methyltetrahydropteroyltri L glutamate + L-homocysteine → L-methionine + Tetrahydropteroyltri L glutamate  (cytosol)
   Genes: 1303784.3.1191_18.peg

17. homoserine O-trans-acetylase, EC 2.3.1.31
   Acetyl-CoA + L-homoserine ⇌ O-Acetyl-L-homoserine + CoA  (cytosol)
   Genes: 1303784.3.858.peg

18. Serine acetyltransferase (EC 2.3.1.30)
   Acetyl-CoA + L-serine → O-Acetyl-L-serine + CoA  (cytosol)
   Genes: 1303784.3.1339_1.peg or 1303784.3.2180_3.peg

19. L-Serine Ammonia-Lyase Ec:4.3.1.17
   L-serine → Ammonium + Pyruvate  (cytosol)
   Genes: I893_RS07305 and I893_RS07300

Genes: I893_RS09900, I893_RS15865, I893_RS10280, I893_RS09910, 1303784.3.1268_8.peg, 1303784.3.1323_5.peg, I893_RS10555, I893_RS08725, 1303784.3.858.peg, I893_RS16775, 1303784.3.1194.peg, I893_RS07950, I893_RS15020, 1303784.3.1191_18.peg, I893_RS05365, 1303784.3.1339_1.peg, 1303784.3.2180_3.peg, I893_RS09915, I893_RS07305, I893_RS07300